iJSPcarbinolicus (SophiaSantos/DesignOptimizationMicrobialCommunities): Glutamate metabolism
Organism: an organism or community that the file does not name
5 reactions and 5 genes.
The model file names no subsystems; reactions are grouped by the subsystem or pathway that their identifiers have in BiGG, VMH, KEGG or MetaCyc, so a group may be only a fragment of its pathway.

reaction | equation | compartment | EC | gene rule | PMID
Glutamine synthetase | Ammonium + glu-L + ATP C10H12N5O13P3 => H+ + gln-L + Phosphate + ADP C10H12N5O10P2 | cytosol | 6.3.1.2 | Pcar_1501 | -
Glutaminase | H2O + gln-L => glu-L + Ammonium | cytosol | 1.4.1.13, 1.4.7.1, 3.5.1.2 | Pcar_2563 | -
Glutamate dehydrogenase (NADP) | Nicotinamide adenine dinucleotide phosphate + glu-L + H2O <=> H+ + Nicotinamide adenine dinucleotide phosphate - reduced + Ammonium + 2-Oxoglutarate | cytosol | 1.4.1.13, 1.4.1.3, 1.4.1.4 | Pcar_1237 | -
Glutamate synthase (NADPH) | H+ + Nicotinamide adenine dinucleotide phosphate - reduced + 2-Oxoglutarate + gln-L => Nicotinamide adenine dinucleotide phosphate + 2 glu-L | cytosol | 1.4.1.13 | Pcar_1482 and Pcar_1483 | -
Glutamate dehydrogenase  NAD | Nicotinamide adenine dinucleotide + glu-L + H2O => H+ + Ammonium + Nicotinamide adenine dinucleotide - reduced + 2-Oxoglutarate | cytosol | 1.4.1.2, 1.4.1.3, 1.4.1.4 | Pcar_1237 | -